Path2Models BMID000000142362: beta-Alanine metabolism
Organism: Neisseria meningitidis serogroup B / serotype 15 (strain H44/76)
3 reactions and 3 genes.
The model assigns no subsystems; reactions are grouped by the KEGG pathway of their KEGG reaction, so a group may be only a fragment of its pathway. Arrows are two-way because the pipeline did not curate directions.

- H(+) + 5'-S-methyl-5'-thioadenosine + spermine(4+) ⇌ spermidine(3+) + S-adenosylmethioninaminium in the intracellular. S-adenosylmethioninamine:spermidine 3-aminopropyltransferase (EC 2.5.1.16, 2.5.1.22), encoded by NMBH4476_1310.
- H(+) + diphosphate(3-) + AMP + (R)-pantothenate ⇌ beta-alanine zwitterion + ATP + (R)-pantoate in the intracellular. (R)-Pantoate:beta-alanine ligase (AMP-forming) (EC 6.3.2.1), encoded by NMBH4476_1306.
- H(+) + L-aspartate(1-) ⇌ CO(2) + beta-alanine zwitterion in the intracellular. L-aspartate 1-carboxy-lyase (beta-alanine-forming) (EC 4.1.1.11, 4.1.1.15), encoded by NMBH4476_0931.